Path2Models BMID000000141907: Lipopolysaccharide biosynthesis
Organism: Caldilinea aerophila (strain DSM 14535 / JCM 11387 / NBRC 104270 / STL-6-O1)
5 reactions and 3 genes.
The model assigns no subsystems; reactions are grouped by the KEGG pathway of their KEGG reaction, so a group may be only a fragment of its pathway. Arrows are two-way because the pipeline did not curate directions.

reaction | equation | compartment | EC | gene rule | PMID
D-glycero-beta-D-manno-heptose-7-phosphate aldose-ketose-isomerase | sedoheptulose 7-phosphate(2-) ⇌ D-glycero-beta-D-manno-heptose 7-phosphate | intracellular | 5.3.1.28 | CLDAP_36330 | -
D-glycero-beta-D-manno-heptose 1,7-bisphosphate 7-phosphohydrolase | D-glycero-beta-D-manno-heptose 1,7-bisphosphate + H2O ⇌ D-glycero-beta-D-manno-heptose 1-phosphate + phosphate | intracellular | 3.1.3.82 | CLDAP_36320 | -
ATP:D-glycero-alpha-D-manno-heptose 7-phosphate 1-phosphotransferase | H(+) + D-glycero-alpha-D-manno-heptose 1,7-bisphosphate + ADP ⇌ ATP + D-glycero-alpha-D-manno-heptose 7-phosphate | intracellular | 2.7.1.168 | CLDAP_36340 | -
D-glycero-alpha-D-manno-heptose 7-phosphate aldose-ketose-isomerase | sedoheptulose 7-phosphate(2-) ⇌ D-glycero-alpha-D-manno-heptose 7-phosphate | intracellular | 5.3.1.28 | CLDAP_36330 | -
D-glycero-alpha-D-manno-heptose 1,7-bisphosphate 7-phosphohydrolase | H2O + D-glycero-alpha-D-manno-heptose 1,7-bisphosphate ⇌ D-glycero-alpha-D-manno-heptose 1-phosphate + phosphate | intracellular | 3.1.3.83 | CLDAP_36320 | -